Reactions with no subsystem in Saccharomyces cerevisiae (part 2 of 2)
Subsystem of Saccharomyces cerevisiae-O-971.6734299392424 (SandraCastilloPriego/CarveFungi), a genome-scale metabolic model of Saccharomyces cerevisiae. It holds 270 reactions and 118 genes.

reaction | equation | compartment | EC | gene rule | PMID
UF01267_C: dATP:D-glucosamine 6-phosphotransferase (2.7.1.1) | dATP(4-) + D-glucosamine(1+) → dADP(3-) + alpha-D-glucosamine 6-phosphate + H+ | cytosol | 2.7.1.1 | NP_011261.1 or NP_010804.3 or NP_116711.3 or NP_009890.1 | -
UF01268_C: ITP:D-glucosamine 6-phosphotransferase (2.7.1.1) | D-glucosamine(1+) + ITP(4-) → alpha-D-glucosamine 6-phosphate + H+ + IDP(3-) | cytosol | 2.7.1.1 | NP_011261.1 or NP_010804.3 or NP_116711.3 or NP_009890.1 | -
UF01269_C: ITP:D-mannose 6-phosphotransferase (2.7.1.1) | ITP(4-) + D-mannose → H+ + IDP(3-) + alpha-D-mannose 6-phosphate(2-) | cytosol | 2.7.1.1 | NP_011261.1 or NP_010804.3 or NP_116711.3 or NP_009890.1 | -
UF01280_C: ATP:Sedoheptulose 7-phosphate 1-phosphotransferase (2.7.1.11) | CTP(4-) + sedoheptulose 7-phosphate(2-) → CDP(3-) + H+ + sedoheptulose 1,7-bisphosphate(4-) | cytosol | 2.7.1.11 | NP_011756.1 or NP_013932.1 | -
UF01339_C: (3.6.1.5) | dATP(4-) + 2 water → dAMP(2-) + 2 H+ + 2 diphosphate(3-) | cytosol | 3.6.1.5 | - | -
UF01425_C: adenylate kinase (2.7.4.3) | dAMP(2-) + dATP(4-) → 2 dADP(3-) | cytosol | 2.7.4.3 | NP_011097.3 or NP_010115.1 or NP_012603.1 or NP_010512.1 | -
UF01483_M: (2.7.8.-) | CDP-diacylglycerol(2-) + phosphatidylglycerol(1-) → cardiolipin(2-) + CMP(2-) + H+ | mitochondrion | 2.7.8.41 | NP_010139.1 | -
UF01515_C: sterol estarase (3.1.1.13) | episterol ester + water → 9xi-episterol + fatty acid | cytosol | 3.1.1.13 | NP_013015.1 | -
UF02449_C: artificial | fatty acid → 0.1533 palmitate + 0.5665 (9Z)-hexadecenoate + 0.0184 stearate + 0.2503 (9Z)-oleate + 0.0115 tetradecanoate | cytosol | - | - | -
UF04645_C: stearate [cytoplasm] SLIME rxn | stearate → 0.28347 fatty acid backbone + 0.28448 chain | cytosol | - | - | -
UF01515_L: sterol estarase (3.1.1.13) | episterol ester + water → 9xi-episterol + fatty acid | lipid particle | 3.1.1.13 | - | -
UF01516_C: sterol estarase (3.1.1.13) | ergosterol ester + water → ergosterol + fatty acid | cytosol | 3.1.1.13 | NP_013015.1 | -
UF04585_C: UDP-glucose:ergosterol glucosyltransferase | ergosterol + UDP-D-glucose(2-) → ergosteryl 3-beta-D-glucoside + H+ + UDP(3-) | cytosol | 2.4.1.173 | - | -
UF01516_L: sterol estarase (3.1.1.13) | ergosteryl ester + water → ergosterol + fatty acid | lipid particle | 3.1.1.13 | - | -
UF01517_C: sterol estarase (3.1.1.13) | fecosterol ester + water → fatty acid + fecosterol | cytosol | 3.1.1.13 | NP_013015.1 | -
UF01517_L: sterol estarase (3.1.1.13) | fecosterol ester + water → fatty acid + fecosterol | lipid particle | 3.1.1.13 | - | -
UF01518_C: sterol estarase (3.1.1.13) | water + lanosterol ester → fatty acid + lanosterol | cytosol | 3.1.1.13 | NP_013015.1 | -
UF01518_L: sterol estarase (3.1.1.13) | water + lanosteryl ester → fatty acid + lanosterol | lipid particle | 3.1.1.13 | - | -
UF01520_C: sterol estarase (3.1.1.13) | water + zymosterol ester → fatty acid + zymosterol | cytosol | 3.1.1.13 | NP_013015.1 | -
UF01520_L: sterol estarase (3.1.1.13) | water + zymosterol ester → fatty acid + zymosterol | lipid particle | 3.1.1.13 | - | -
UF01535_C: phosphatidylcholine acylhydrolase (3.1.1.4|3.1.1.5) | 2 water + 1,2-diacyl-sn-glycero-3-phosphocholine → 2 fatty acid + sn-glycero-3-phosphocholine + H+ | cytosol | 3.1.1.4, 3.1.1.5, 3.1.1.32 | NP_013015.1 or NP_013652.1 | -
UF01577_C: acyl-CoA hydrolase (3.1.2.2|3.1.2.20) | pentanoyl-CoA(4-) + water → pentanoate + coenzyme A(4-) + H+ | cytosol | 3.1.2.2, 3.1.2.20 | - | -
UF01577_X: acyl-CoA hydrolase (3.1.2.2|3.1.2.20) | pentanoyl-CoA(4-) + water → pentanoate + coenzyme A(4-) + H+ | peroxisome | 3.1.2.2, 3.1.2.20 | - | -
UF02299_X: medium-chain acyl-CoA ligase (6.2.1.1|6.2.1.2) | ATP(4-) + coenzyme A(4-) + hexanoate → AMP(2-) + hexanoyl-CoA(4-) + diphosphate(3-) | peroxisome | 6.2.1.1, 6.2.1.2 | - | -
UF01594_X: acyl-CoA hydrolase (3.1.2.2|3.1.2.20) | water + hexanoyl-CoA(4-) → coenzyme A(4-) + H+ + hexanoate | peroxisome | 3.1.2.2, 3.1.2.20 | - | -
UF02315_X: long-chain-fatty-acid:CoA ligase (AMP-forming) (6.2.1.3) | ATP(4-) + coenzyme A(4-) + (3Z)-octenoate → AMP(2-) + (3Z)-octenoyl-CoA + diphosphate(3-) | peroxisome | 6.2.1.3 | - | -
UF02322_X: long-chain-fatty-acid:CoA ligase (AMP-forming) (6.2.1.3) | ATP(4-) + coenzyme A(4-) + (9Z,12Z,15Z)-alpha-linolenate + 2 H+ → AMP(2-) + (9Z,12Z,15Z)-alpha-linolenoyl-CoA + diphosphate(3-) | peroxisome | 6.2.1.3 | - | -
UF02330_X: acyl-CoA hydrolase (3.1.2.2|3.1.2.20) | water + (9Z,12Z,15Z)-alpha-linolenoyl-CoA → coenzyme A(4-) + 3 H+ + (9Z,12Z,15Z)-alpha-linolenate | peroxisome | 3.1.2.2, 3.1.2.20 | - | -
UF02325_X: long-chain-fatty-acid:CoA ligase (AMP-forming) (6.2.1.3) | ATP(4-) + coenzyme A(4-) + (9Z,12Z)-linoleate → AMP(2-) + (9Z,12Z)-linoleoyl-CoA + diphosphate(3-) | peroxisome | 6.2.1.3 | - | -
UF01592_X: acyl-CoA thioesterase (3.1.2.2|3.1.2.20) | water + (9Z,12Z)-linoleoyl-CoA → coenzyme A(4-) + H+ + (9Z,12Z)-linoleate | peroxisome | 3.1.2.2, 3.1.2.20 | - | -
UF02328_X: long-chain-fatty-acid:CoA ligase (AMP-forming) (6.2.1.3) | ATP(4-) + coenzyme A(4-) + (9Z)-oleate → AMP(2-) + (9Z)-oleoyl-CoA + diphosphate(3-) + H+ | peroxisome | 6.2.1.3 | - | -
UF01591_X: oleoyl-CoA hydrolase (3.1.2.2|3.1.2.20) | water + (9Z)-oleoyl-CoA → coenzyme A(4-) + (9Z)-oleate | peroxisome | 3.1.2.2, 3.1.2.20 | - | -
UF02331_X: long-chain-fatty-acid:CoA ligase (AMP-forming) (6.2.1.3) | ATP(4-) + coenzyme A(4-) + decanoate → AMP(2-) + decanoyl-CoA + diphosphate(3-) | peroxisome | 6.2.1.3 | - | -
UF01565_X: acyl-CoA hydrolase (3.1.2.2|3.1.2.20) | water + decanoyl-CoA → coenzyme A(4-) + H+ + decanoate | peroxisome | 3.1.2.2, 3.1.2.20 | - | -
UF02334_X: long-chain-fatty-acid:CoA ligase (AMP-forming) (6.2.1.3) | ATP(4-) + coenzyme A(4-) + undecanoate → AMP(2-) + diphosphate(3-) + undecanoyl-CoA + 2 H+ | peroxisome | 6.2.1.3 | - | -
UF01580_X: acyl-CoA hydrolase (3.1.2.2|3.1.2.20) | undecanoyl-CoA + water + H+ → undecanoate + coenzyme A(4-) | peroxisome | 3.1.2.2, 3.1.2.20 | - | -
UF02335_X: long-chain-fatty-acid:CoA ligase (AMP-forming) (6.2.1.3) | ATP(4-) + coenzyme A(4-) + dodecanoate → AMP(2-) + dodecanoyl-CoA + diphosphate(3-) | peroxisome | 6.2.1.3 | - | -
UF01582_X: acyl-CoA hydrolase (3.1.2.2|3.1.2.19|3.1.2.20) | water + dodecanoyl-CoA → coenzyme A(4-) + H+ + dodecanoate | peroxisome | 3.1.2.2, 3.1.2.19, 3.1.2.20 | - | -
UF02336_X: long-chain-fatty-acid:CoA ligase (AMP-forming) (6.2.1.3) | ATP(4-) + coenzyme A(4-) + tridecanoate → AMP(2-) + diphosphate(3-) + tridecanoyl-CoA | peroxisome | 6.2.1.3 | - | -
UF01575_X: acyl-CoA hydrolase (3.1.2.2|3.1.2.20) | tridecanoyl-CoA + water → tridecanoate + coenzyme A(4-) + H+ | peroxisome | 3.1.2.2, 3.1.2.20 | - | -
UF02337_X: long-chain-fatty-acid:CoA ligase (AMP-forming) (6.2.1.3) | ATP(4-) + coenzyme A(4-) + tetradecanoate → AMP(2-) + diphosphate(3-) + myristoyl-CoA(4-) | peroxisome | 6.2.1.3 | - | -
UF01583_X: long-chain fatty-acyl-CoA hydrolase (3.1.2.2|3.1.2.20) | water + myristoyl-CoA(4-) → coenzyme A(4-) + H+ + tetradecanoate | peroxisome | 3.1.2.2, 3.1.2.20 | - | -
UF02338_X: long-chain-fatty-acid:CoA ligase (AMP-forming) (6.2.1.3) | ATP(4-) + coenzyme A(4-) + pentadecanoate → AMP(2-) + diphosphate(3-) + pentadecanoyl-CoA | peroxisome | 6.2.1.3 | - | -
UF01576_X: acyl-CoA hydrolase (3.1.2.2|3.1.2.20) | pentadecanoyl-CoA + water → pentadecanoate + coenzyme A(4-) + H+ | peroxisome | 3.1.2.2, 3.1.2.20 | - | -
UF02339_X: long-chain-fatty-acid---CoA ligase (6.2.1.3) | ATP(4-) + coenzyme A(4-) + palmitate → AMP(2-) + palmitoyl-CoA(4-) + diphosphate(3-) | peroxisome | 6.2.1.3 | - | -
UF02340_X: long-chain-fatty-acid---CoA ligase (6.2.1.3) | ATP(4-) + coenzyme A(4-) + (9Z)-hexadecenoate → AMP(2-) + (9Z)-palmitoleoyl-CoA + diphosphate(3-) | peroxisome | 6.2.1.3 | - | -
UF01589_X: palmitoyl-CoA hydrolase (3.1.2.2|3.1.2.20) | water + (9Z)-palmitoleoyl-CoA → coenzyme A(4-) + H+ + (9Z)-hexadecenoate | peroxisome | 3.1.2.2, 3.1.2.20 | - | -
UF02342_X: long-chain-fatty-acid---CoA ligase (6.2.1.3) | ATP(4-) + coenzyme A(4-) + H+ + stearate → AMP(2-) + diphosphate(3-) + stearoyl-CoA(4-) | peroxisome | 6.2.1.3 | - | -
UF01585_X: stearoyl-CoA hydrolase (3.1.2.2|3.1.2.20) | water + stearoyl-CoA(4-) → coenzyme A(4-) + 2 H+ + stearate | peroxisome | 3.1.2.2, 3.1.2.20 | - | -
UF02344_X: long-chain-fatty-acid---CoA ligase (6.2.1.3) | ATP(4-) + behenate + coenzyme A(4-) → AMP(2-) + behenoyl-CoA(4-) + diphosphate(3-) | peroxisome | 6.2.1.3 | - | -
UF02347_X: long-chain-fatty-acid---CoA ligase (6.2.1.3) | ATP(4-) + coenzyme A(4-) + heptanoate → AMP(2-) + heptanoyl-CoA + diphosphate(3-) | peroxisome | 6.2.1.3 | - | -
UF01578_X: acyl-CoA hydrolase (3.1.2.2|3.1.2.20) | heptanoyl-CoA + water → heptanoate + coenzyme A(4-) + H+ | peroxisome | 3.1.2.2, 3.1.2.20 | - | -
UF02348_X: long-chain-fatty-acid---CoA ligase (6.2.1.3) | ATP(4-) + coenzyme A(4-) + octanoate → AMP(2-) + octanoyl-CoA(4-) + diphosphate(3-) | peroxisome | 6.2.1.3 | - | -
UF01586_X: acyl-CoA hydrolase (3.1.2.2|3.1.2.20) | water + octanoyl-CoA(4-) → coenzyme A(4-) + H+ + octanoate | peroxisome | 3.1.2.2, 3.1.2.20 | - | -
UF02349_X: long-chain-fatty-acid---CoA ligase (6.2.1.3) | ATP(4-) + coenzyme A(4-) + nooate → AMP(2-) + nooyl-CoA + diphosphate(3-) | peroxisome | 6.2.1.3 | - | -
UF01579_X: acyl-CoA hydrolase (3.1.2.2|3.1.2.20) | nooyl-CoA + water → nooate + coenzyme A(4-) + H+ | peroxisome | 3.1.2.2, 3.1.2.20 | - | -
UF01611_C: phosphatidylinositol 3.5-bisphosphate 5-phosphatase (3.1.3.-) | water + 1-phosphatidyl-1D-myo-inositol 3,5-bisphosphate(5-) → hydrogenphosphate + 1-phosphatidyl-1D-myo-inositol 3-phosphate(3-) | cytosol | 3.1.3.- | - | -
UF01612_C: phosphatidyl-myo-inositol-4-phosphate 4-phosphohydrolase (3.1.3.-) | water + 1-phosphatidyl-1D-myo-inositol 4-phosphate(3-) → hydrogenphosphate + 1-phosphatidyl-1D-myo-inositol(1-) | cytosol | 3.1.3.- | - | -
UF01256_C: inositol phosphorylceramide synthase (2.7.1.-) | ceramide D (C26) + 1-phosphatidyl-1D-myo-inositol(1-) → 1,2-diacyl-sn-glycerol + inositol phosphorylceramide, ceramide-4 (26C) | cytosol | 2.7.1.- | - | -
UF01527_C: triacylglycerol lipase (3.1.1.3) | 1,2-diacyl-sn-glycerol + water → 2-monoglyceride + fatty acid | cytosol | 3.1.1.3 | NP_013015.1 | -
UF01091_C: Mannosyl phosphorylinositol ceramide synthase (2.4.1.-) | GDP-alpha-D-mannose(2-) + inositol phosphorylceramide, ceramide-4 (26C) → GDP(3-) + H+ + mannose-inositol phosphorylceramide, ceramide-4 (26C) | cytosol | 2.4.1.- | - | -
UF01694_C: phospholipase C-type activity (3.1.4.3) | water + mannose-inositol phosphorylceramide, ceramide-4 (26C) → ceramide D (C26) + D-mannose inositol phosphate 1 | cytosol | 3.1.4.- | - | -
UF04662_C: mannosylinositol phosphorylceramide D (C26) SLIME rxn | mannose-inositol phosphorylceramide, ceramide-4 (26C) → 1.1325 mannosylinositol phosphorylceramide backbone + 0.68118 chain | cytosol | - | - | -
UF04671_C: inositol-P-ceramide D (C26)  SLIME rxn | inositol phosphorylceramide, ceramide-4 (26C) → 0.97032 inositol-P-ceramide backbone + 0.68118 chain | cytosol | - | - | -
UF04641_C: 1-phosphatidyl-1D-myo-inositol SLIME rxn | 1-phosphatidyl-1D-myo-inositol(1-) → 0.80903 1-phosphatidyl-1D-myo-inositol backbone + 0.51084 chain | cytosol | - | - | -
UF01624_C: 1-acyl-sn-glycerol 3-phosphate phosphohydrolase (3.1.3.2|3.1.3.106) | 1-acyl-sn-glycerol 3-phosphate + water → 1-acylglycerol + hydrogenphosphate | cytosol | 3.1.3.2, 3.1.3.106 | NP_010260.1 or NP_012087.1 or NP_009650.1 or NP_009651.3 or NP_009434.1 | -
UF01637_C: (3.1.3.4) | water + phosphatidate → 1,2-diacyl-sn-glycerol + hydrogenphosphate | cytosol | 3.1.3.4 | NP_013888.1 | -
UF01638_C: (3.1.3.4|3.1.3.-) | sphingosine 1-phosphate(1-) + water → sphingosine(1+) + hydrogenphosphate | cytosol | 3.1.3.4, 3.1.3.- | NP_013888.1 | -
UF01641_C: uracil phosphoribosyltransferas (3.2.2.-) | water + UMP(2-) → aldehydo-D-ribose 5-phosphate(2-) + uracil | cytosol | 2.4.2.9 | NP_011996.2 | -
UF01665_C: adenosine-3'.5'-bisphosphate 3'-phosphohydrolase (3.1.3.7) | water + adenosine 3',5'-bismonophosphate(4-) → AMP(2-) + hydrogenphosphate | cytosol | 3.1.3.7 | NP_014577.1 | -
UF01673_C: (3.1.3.84) | ADP ribose 1''-phosphate + water → ADP-D-ribose(2-) + hydrogenphosphate | cytosol | 3.1.3.84 | NP_009578.1 | -
UF01825_C: (3.6.1.13|3.6.1.21|3.6.1.53|3.6.1.-) | ADP-D-ribose(2-) + water → AMP(2-) + aldehydo-D-ribose 5-phosphate(2-) + 2 H+ | cytosol | 3.6.1.13, 3.6.1.21, 3.6.1.53, 3.6.1.- | - | -
UF01676_C: pseudouridine-5'-phosphate phosphohydrolase (3.1.3.96) | pseudouridine 5'-phosphate(2-) + water → pseudouridine + hydrogenphosphate | cytosol | 3.1.3.96 | NP_012891.4 | -
UF01718_C: Alpha-glucosidase | water + maltotriose → maltose + alpha-D-glucose | cytosol | 3.2.1.20 | NP_014485.1 or NP_011808.3 or NP_009858.3 or NP_011803.3 or NP_012319.1 or NP_012314.1 or NP_012096.1 | -
UF01720_C: (3.2.1.21) | water + maltose → 2 alpha-D-glucose | cytosol | 3.2.1.21 | NP_012528.1 | -
UF01719_C: sucrose glucohydrolase (3.2.1.20|3.2.1.26|3.2.1.48|3.2.1.10) | water + sucrose → D-fructose + alpha-D-glucose | cytosol | 3.2.1.20, 3.2.1.26, 3.2.1.48, 3.2.1.10 | NP_014485.1 or NP_011808.3 or NP_009858.3 or NP_011803.3 or NP_012319.1 or NP_012314.1 or NP_012096.1 or NP_012104.1 | -
UF01270_C: dATP:D-fructose 6-phosphotransferase (2.7.1.1) | dATP(4-) + D-fructose → dADP(3-) + beta-D-fructofuranose 6-phosphate(2-) + H+ | cytosol | 2.7.1.1 | NP_011261.1 or NP_010804.3 or NP_116711.3 or NP_009890.1 | -
UF01271_C: ITP:D-fructose 6-phosphotransferase (2.7.1.1) | D-fructose + ITP(4-) → beta-D-fructofuranose 6-phosphate(2-) + H+ + IDP(3-) | cytosol | 2.7.1.1 | NP_011261.1 or NP_010804.3 or NP_116711.3 or NP_009890.1 | -
UF01719_O: sucrose glucohydrolase (3.2.1.20|3.2.1.26|3.2.1.48|3.2.1.10) | water + sucrose → D-fructose + alpha-D-glucose | extracellular | 3.2.1.20, 3.2.1.26, 3.2.1.48, 3.2.1.10 | - | -
UF01721_C: cellobiose glucosidase (3.2.1.21) | cellobiose + water → 2 alpha-D-glucose | cytosol | 3.2.1.21 | NP_012528.1 | -
UF01768_C: Acetamide amidohydrolase (3.5.1.4) | acetamide + water → acetate + ammonium | cytosol | 3.5.1.4 | NP_013521.3 or NP_010528.3 | -
UF01783_C: lysyl oxidase (3.5.1.98) | N(6)-acetyl-L-lysine + water ⇌ acetate + L-lysinium | cytosol | 3.5.1.98 | NP_015209.1 or NP_014377.1 | -
UF04606_C: benzyl-acetate esterase, c | acetate + H+ + benzyl alcohol ⇌ water + benzyl acetate | cytosol | 3.1.-.- | - | -
UF01783_N: lysyl oxidase (3.5.1.98) | N(6)-acetyl-L-lysine + water ⇌ acetate + L-lysinium | nucleus | 3.5.1.98 | NP_015209.1 or NP_014377.1 | -
UF01827_C: (3.6.1.17|3.6.1.40.5) | P(1),P(4)-bis(5'-adenosyl) tetraphosphate(4-) + water → AMP(2-) + ATP(4-) + 2 H+ | cytosol | 3.6.1.17, 3.6.1.40 | NP_010158.1 | -
UF01419_C: 5-Diphosphoinositol pentakisphosphate diphosphohydrolase(2.7.4.21|2.7.4.24|3.6.1.52|3.6.1.60) | ATP(4-) + 1D-myo-Inositol 1,3,4,5,6-pentakisphosphate → ADP(3-) + H+ + myo-inositol hexakisphosphate(12-) | cytosol | 2.7.4.21, 2.7.4.24, 3.6.1.52, 3.6.1.60 | NP_010300.3 | -
UF01848_C: (3.6.1.5|3.6.5.1|3.6.5.2|3.6.5.3|3.6.5.4|3.6.5.5|3.6.5.6) | GTP(4-) + water → GDP(3-) + H+ + hydrogenphosphate | cytosol | 3.6.1.5, 3.6.5.1, 3.6.5.2, 3.6.5.3, 3.6.5.4, 3.6.5.5, 3.6.5.6 | NP_013100.1 or NP_015413.1 | -
UF01849_C: (3.6.1.52) | water + 1,5-bis(diphospho)-1D-myo-inositol 2,3,4,6-tetrakisphosphate(13-) → 2 H+ + hydrogenphosphate + 1-diphospho-1D-myo-inositol 2,3,4,5,6-pentakisphosphate(13-) | cytosol | 3.6.1.52 | - | -
UF01856_C: Apyrase(3.6.1.5) | GTP(4-) + 2 water → GMP(2-) + 2 H+ + 2 hydrogenphosphate | cytosol | 3.6.1.5 | - | -
UF02096_C: (2R,3S)-3-isopropylmalate hydro-lyase (2-isopropylmaleate-forming) (4.2.1.33) | 2-isopropylmaleate(2-) + water ⇌ 3-carboxy-2-hydroxy-4-methylpentanoate | cytosol | 4.2.1.33 | NP_011506.1 | -
UF02405_C: artificial | 4.9208 Chitin monomer → chitin 1 g | cytosol | - | - | -
UF02406_C: artificial | 0.954 dATP(4-) + 0.636 dCTP(4-) + 0.636 dGTP(4-) + 0.954 dTTP(4-) + water + 3.179 H+ → DNA 1 g + 3.179 diphosphate(3-) | cytosol | - | - | -
UF02407_C: artificial | 6.1736 (1->3)-beta-D-glucan → (1->3)-beta-D-glucan 1 g | cytosol | - | - | -
UF02409_C: artificial | 6.1736 Mannan → Mannan | cytosol | - | - | -
UF02413_C: artificial | 1.1252 Ala-tRNA(Ala) + 0.3941 Arg-tRNA(Arg) + 0.2494 Asn-tRNA(Asn) + 0.7296 Asp-tRNA(Asp) + 0.0162 Cys-tRNA(Cys) + 0.2585 Gln-tRNA(Gln) + 0.7402 Glu-tRNA(Glu) + 0.7122 Gly-tRNA(Gly) + 18.0785 GTP(4-) + 19.0785 water + 0.1626 His-tRNA(His) + 0.4726 Ile-tRNA(Ile) + 0.7269 Leu-tRNA(Leu) + 0.7019 Lys-tRNA(Lys) + 0.1243 Met-tRNA(Met) + 0.3284 Phe-tRNA(Phe) + 0.4039 Pro-tRNA(Pro) + 0.4547 Ser-tRNA(Ser) + 0.4694 Thr-tRNA(Thr) + 0.0697 Trp-tRNA(Trp) + 0.2502 Tyr-tRNA(Tyr) + 0.649 Val-tRNA(Val) → 18.0785 GDP(3-) + 26.7439 H+ + 18.0785 hydrogenphosphate + protein + 1.1252 TRNA(Ala) + 0.3941 TRNA(Arg) + 0.2494 TRNA(Asn) + 0.7296 TRNA(Asp) + 0.0162 TRNA(Cys) + 0.2585 TRNA(Gln) + 0.7402 tRNA(Glu) + 0.7122 TRNA(Gly) + 0.1626 TRNA(His) + 0.4726 TRNA(Ile) + 0.7269 TRNA(Leu) + 0.7019 TRNA(Lys) + 0.1243 TRNA(Met) + 0.3284 TRNA(Phe) + 0.4039 TRNA(Pro) + 0.4547 TRNA(Ser) + 0.4694 TRNA(Thr) + 0.0697 TRNA(Trp) + 0.2502 TRNA(Tyr) + 0.649 TRNA(Val) | cytosol | - | - | -
UF02418_R: artificial | 2.52112 ergosterol → ergosterol 1 g | endoplasmic reticulum | - | - | -
UF02415_R: artificial | 0.96 ergosterol 1 g + 0.04 zymosterol → sterol | endoplasmic reticulum | - | - | -
UF02419_R: artificial | 2.59985 zymosterol → zymosterol | endoplasmic reticulum | - | - | -
UF02420_C: artificial | 2.9211 alpha,alpha-trehalose → Trehalose 1 g | cytosol | - | - | -
UF02452_M: proton leakage | H+ (hi_m) → H+ (h_m) | mitochondrion | - | - | -
UF02908_C: spontaneous | 3-carboxy-4-methyl-2-oxopentanoate + H+ → 4-methyl-2-oxopentanoate + carbon dioxide | cytosol | - | - | -
UF03593_M: 2.5.1.141 | 2-trans,6-trans-farnesyl diphosphate(3-) + water + ferroheme b → diphosphate(3-) + Fe(II)-heme o | mitochondrion | 2.5.1.141 | NP_015153.1 | -
UF03648_C: 4.3.1.-|4.3.1.16 | (3S)-3-hydroxy-L-aspartate → ammonium + oxaloacetate(2-) | cytosol | 4.3.1.-, 4.3.1.16 | - | -
UF03650_C: 3.1.2.27|3.1.2.5 | (S)-3-hydroxy-3-methylglutaryl-CoA + water + H+ → 3-hydroxy-3-methylglutarate + coenzyme A(4-) | cytosol | 3.1.2.27 | - | -
UF03703_C: 2.5.1.18 | 1-chloro-2,4-dinitrobenzene + reduced glutathione → 2,4-dinitrophenyl-S-glutathione + chloride + 2 H+ | cytosol | 2.5.1.18 | NP_014170.1 | -
UF03724_C: 1.8.5.-|1.8.5.7 | 2-(glutathione-S-yl)-hydroquinone + reduced glutathione + H+ → oxidized glutathione + hydroquinone | cytosol | 1.8.5.-, 1.8.5.7 | NP_011670.3 or NP_013977.1 or NP_013002.3 or NP_011343.1 | -
UF03743_C: 3.5.1.-|3.5.1.3 | 2-oxoglutaramate + water → 2-oxoglutarate + ammonium | cytosol | 3.5.1.-, 3.5.1.3 | - | -
UF03750_C: 3.5.1.-|3.5.1.3 | 2-oxosuccinamate + water → ammonium + oxaloacetate(2-) | cytosol | 3.5.1.-, 3.5.1.3 | - | -
UF03758_C: 3.5.1.-|3.5.1.6 | 3-(carbamoylamino)propanoate + 2 H+ + water → beta-alanine zwitterion + carbon dioxide + ammonium | cytosol | 3.5.1.-, 3.5.1.6 | NP_012409.1 | -
UF03789_C: 2.1.1.14 | 5-methyltetrahydropteroyltri-L-glutamate(4-) + L-homocysteine zwitterion → L-methionine zwitterion + tetrahydropteroyltri-L-glutamate(4-) | cytosol | 2.1.1.14 | NP_011015.3 | -
UF04589_C: L-methionine:thioredoxin-disulfide S-oxidoreductase | water + L-methionine zwitterion + oxidized thioredoxin ⇌ 2 H+ + reduced thioredoxin + L-methionine (R)-S-oxide | cytosol | 1.8.4.11, 1.8.4.13 | NP_010960.1 | -
UF03740_C: 2.8.1.-|2.8.1.2 | 2-oxo-3-sulfanylpropanoate + reduced thioredoxin → oxidized thioredoxin + H+ + hydrogen sulfide + pyruvate | cytosol | 2.8.1.-, 2.8.1.2 | NP_014894.3 | -
UF03817_C: 5.3.1.-|5.3.1.26 | aldehydo-D-galactose 6-phosphate → D-tagatofuranose 6-bisphosphate | cytosol | 5.3.1.-, 5.3.1.26 | - | -
UF03819_X: 1.1.1.300 | all-trans-retinol + NADP(3-) → All-trans-Retinal + H+ + NADPH(4-) | peroxisome | 1.1.1.300 | - | -
UF03865_C: 5.3.1.-|5.3.1.13 | D-arabinose 5-phosphate → D-ribulose 5-phosphate | cytosol | 5.3.1.-, 5.3.1.13 | - | -
UF03930_X: 1.8.3.-|1.8.3.1 | water + dioxygen + sulfite → hydrogen peroxide + sulfate | peroxisome | 1.8.3.-, 1.8.3.1 | - | -
UF03949_C: 5.1.1.-|5.1.1.4 | L-proline zwitterion → D-proline | cytosol | 5.1.1.-, 5.1.1.4 | - | -
UF03952_C: 5.1.1.-|5.1.1.18 | L-serine zwitterion → D-serine | cytosol | 5.1.1.-, 5.1.1.18 | - | -
UF03886_C: 4.3.1.-|4.3.1.18 | D-serine → ammonium + pyruvate | cytosol | 4.3.1.-, 4.3.1.18 | NP_011319.2 | -
UF03977_C: 4.2.1.69 | Urea → cyanamide + water | cytosol | 4.2.1.69 | NP_014064.1 or NP_116594.1 | -
UF04008_M: 1.14.15.46|1.14.15.45 | 2-hexaprenyl-6-methoxyphenol + dioxygen + NADPH(4-) + H+ → 2-Hexaprenyl-6-methoxy-1,4-benzoquinone + NADP(3-) + water | mitochondrion | 1.14.15.46, 1.14.15.45 | - | -
UF04594_C: ethyl-(2S)-lactate esterase, c | (S)-lactate + ethanol + H+ ⇌ water + ethyl (2S)-lactate | cytosol | 3.1.-.- | - | -
UF04602_C: ethyl-benzoate esterase, c | ethanol + H+ + benzoate(1-) ⇌ water + ethyl benzoate | cytosol | 3.1.-.- | - | -
UF04607_C: ethyl-2-methylbutyrate esterase, c | ethanol + H+ + 2-methylbutyrate ⇌ water + ethyl 2-methylbutyrate | cytosol | 3.1.-.- | - | -
UF04611_C: flavin prenyltransferase | dimethylallyl phosphate + FMNH2 ⇌ hydrogenphosphate + prenyl-FMNH2 | cytosol | 2.5.1.129 | - | -
UF04617_C: episteryl ester hydrolase (16:1) | water + episterol ester → H+ + (9Z)-hexadecenoate + 9xi-episterol | cytosol | 3.1.1.13 | NP_013015.1 | -
UF04621_C: fecosterol ester hydrolase (16:1) | water + fecosterol ester → H+ + (9Z)-hexadecenoate + fecosterol | cytosol | 3.1.1.13 | NP_013015.1 | -
UF04623_C: lanosterol ester hydrolase (16:1) | water + lanosterol ester → H+ + (9Z)-hexadecenoate + lanosterol | cytosol | 3.1.1.13 | NP_013015.1 | -
UF04625_C: zymosterol ester hydrolase (16:1) | water + zymosterol ester → H+ + (9Z)-hexadecenoate + zymosterol | cytosol | 3.1.1.13 | NP_013015.1 | -
UF04627_C: cholesterol ester hydrolase (16:1) | water + cholesterol ester → H+ + (9Z)-hexadecenoate + cholesterol | cytosol | 3.1.1.13 | NP_013015.1 | -
UF04642_C: epysteryl ester SLIME rxn | ergosterol ester → 0.66111 ergosterol ester backbone + 0.28247 chain | cytosol | - | - | -
UF04647_C: phosphatidyl-L-serine SLIME rxn | 3-sn-phosphatidyl-L-serine(1-) → 0.73396 phosphatidyl-L-serine backbone + 0.51084 chain | cytosol | - | - | -
UF04648_C: phosphatidylcholine (1-16:0, 2-16:1) [endoplasmic reticulum membrane] SLIME rxn | 1,2-diacyl-sn-glycero-3-phosphocholine → 0.73204 phosphatidylcholine backbone + 0.51084 chain | cytosol | - | - | -
UF04649_C: phosphatidylethanolamine (1-16:0, 2-16:1) [endoplasmic reticulum membrane] SLIME rxn | phosphatidylethanolamine zwitterion → 0.68995 phosphatidylethanolamine backbone + 0.51084 chain | cytosol | - | - | -
UF04650_C: phosphatidylethanolamine (1-16:0, 2-16:1) [endoplasmic reticulum membrane] SLIME rxn | triglyceride → 0.80532 triglyceride backbone + 0.76727 chain | cytosol | - | - | -
UF00023_M: 1-Octanol:NAD+ oxidoreductase (1.1.1.1|1.1.1.73) | octanal + H+ + NADH(2-) → octan-1-ol + NAD(1-) | mitochondrion | 1.1.1.1, 1.1.1.73 | NP_013800.1 | -
UF00810_M: Dihydrolipoamide:NAD+ oxidoreductase (1.8.1.4) | (R)-dihydrolipoamide + NAD(1-) ⇌ H+ + (R)-lipoamide + NADH(2-) | mitochondrion | 1.8.1.4 | NP_116635.1 | -
UF00351_M: (1.14.13.-) | 2-hexaprenyl-6-methoxy-3-methyl-1,4-benzoquinone + H+ + NADH(2-) + dioxygen → 2-hexaprenyl-5-hydroxy-6-methoxy-3-methyl-1,4-benzoquinone + water + NAD(1-) | mitochondrion | 1.14.13.- | - | -
UF00799_M: NADH:ubiquinone oxidoreductase (1.6.5.2|1.6.5.9|1.6.5.11 ) | H+ + NADH(2-) + ubiquinone-6 → NAD(1-) + ubiquinol-6 | mitochondrion | 1.6.5.2, 1.6.5.9, 1.6.5.11 | NP_013586.1 or NP_010198.1 or NP_013865.1 | -
UF00301_M: sn-glycerol 3-phosphate:ubiquinone oxidoreductase (1.1.5.3) | sn-glycerol 3-phosphate(2-) + FAD(3-) + H+ → glycerone phosphate + FADH2(2-) | mitochondrion | 1.1.5.3 | NP_012111.1 | -
UF00789_M: Electron-transferring-flavoprotein:ubiquinone oxidoreductase (1.5.5.1) | FADH2(2-) + ubiquinone-6 ⇌ FAD(3-) + H+ + ubiquinol-6 | mitochondrion | 1.5.5.1 | NP_015001.1 | -
UF00307_M: (1.1.99.40) | 2-oxoglutarate + (S)-malate ⇌ (R)-2-hydroxyglutarate + oxaloacetate(2-) | mitochondrion | 1.1.99.40 | NP_010103.1 | -
UF00309_M: (R)-2-hydroxyglutarate:pyruvate oxidoreductase [(R)-lactate-forming] (1.1.99.40) | (R)-2-hydroxyglutarate + pyruvate → 2-oxoglutarate + (R)-lactate | mitochondrion | 1.1.99.40 | NP_010103.1 | -
UF00311_M: ferrocytochrome-c:hydrogen-peroxide oxidoreductase (1.11.1.5) | 2 ferrocytochrome c + hydrogen peroxide → 2 ferricytochrome c + 2 water | mitochondrion | 1.11.1.5 | NP_012992.1 | -
UF02392_M: Complex III (7.1.1.8) | 2 ferricytochrome c + 4 H+ + ubiquinol-6 → 2 ferrocytochrome c + 4 H+ + ubiquinone-6 | mitochondrion | 7.1.1.8, 1.10.2.2 | NP_010890.3 | -
UF00806_M: Complex IV - Ferrocytochrome-c:oxygen oxidoreductase (1.7.2.1|1.9.3.1) | 4 ferrocytochrome c + 8 H+ + dioxygen → 4 ferricytochrome c + 2 water + 4 H+ | mitochondrion | 7.1.1.9, 1.9.3.1 | NP_009306.1 | -